EMBL GEMs Pseudomonas stutzeri 28a24: Murein Biosynthesis
Organism: Pseudomonas stutzeri 28a24
12 reactions and 8 genes.
The model file names no subsystems; reactions are grouped by the subsystem or pathway that their identifiers have in BiGG, VMH, KEGG or MetaCyc, so a group may be only a fragment of its pathway.

1. Murein D,D-carboxypeptidase (murein5p3p) (periplasm), EC 3.4.16.4
   H2O + Two linked disacharide pentapeptide and tripeptide murein units (uncrosslinked, middle of chain) → D-Alanine + Two linked disacharide tetrapeptide and tripeptide murein units (uncrosslinked, middle of chain)  (periplasm)
   Genes: WP_025242164.1 or WP_025243218.1

2. Murein polymerizing transglycosylase
   2 Undecaprenyl-diphospho-N-acetylmuramoyl-(N-acetylglucosamine)-L-ala-D-glu-meso-2,6-diaminopimeloyl-D-ala-D-ala [cytosol] → 2 H+ [cytosol] + 2 Undecaprenyl diphosphate [cytosol] + Two linked disacharide pentapeptide murein units (uncrosslinked, middle of chain) [periplasm]
   Genes: WP_025240211.1 or WP_025242844.1 or (WP_025240211.1 and WP_025240453.1) or (WP_025240453.1 and WP_025242844.1)

3. Murein crosslinking transpeptidase 1A:(A2pm->D-ala) (periplasm)
   Two linked disacharide pentapeptide murein units (uncrosslinked, middle of chain) → D-Alanine + Two disacharide linked murein units, pentapeptide crosslinked tetrapeptide (A2pm->D-ala) (middle of chain)  (periplasm)
   Genes: WP_025240211.1 or WP_025242844.1 or WP_025242881.1 or WP_025243222.1

4. Murein D,D-carboxypeptidase (murein5px4p) (periplasm), EC 3.4.16.4
   H2O + Two disacharide linked murein units, pentapeptide crosslinked tetrapeptide (A2pm->D-ala) (middle of chain) → D-Alanine + Two disacharide linked murein units, tetrapeptide corsslinked tetrapeptide (A2pm->D-ala) (middle of chain)  (periplasm)
   Genes: WP_025242164.1 or WP_025243218.1

5. Murein L,D-carboxypeptidase (murein5px4p) (periplasm), EC 3.4.17.13
   H2O + Two disacharide linked murein units, pentapeptide crosslinked tetrapeptide (A2pm->D-ala) (middle of chain) → D-Alanyl-D-alanine + Two disacharide linked murein units, tripeptide crosslinked tetrapeptide (A2pm->D-ala) (middle of chain)  (periplasm)

6. Murein crosslinking transpeptidase 1B:(A2pm->A2pm) (periplasm)
   Two linked disacharide pentapeptide murein units (uncrosslinked, middle of chain) → D-Alanyl-D-alanine + Two disacharide linked murein units, pentapeptide corsslinked tripeptide (A2pm->A2pm) (middle of chain)  (periplasm)
   Genes: WP_025240211.1 or WP_025242844.1

7. Murein L,D-carboxypeptidase (murein5px3p) (periplasm), EC 3.4.17.13
   H2O + Two disacharide linked murein units, pentapeptide corsslinked tripeptide (A2pm->A2pm) (middle of chain) → D-Alanyl-D-alanine + Two disacharide linked murein units, tripeptide crosslinked tripeptide (A2pm->A2pm) (middle of chain)  (periplasm)

8. Murein D,D-carboxypeptidase (murein5p5p) (periplasm), EC 3.4.16.4
   H2O + Two linked disacharide pentapeptide murein units (uncrosslinked, middle of chain) → D-Alanine + Two linked disacharide pentapeptide and tetrapeptide murein units (uncrosslinked, middle of chain)  (periplasm)
   Genes: WP_025242164.1 or WP_025243218.1

9. Murein D,D-carboxypeptidase (murein5p4p) (periplasm), EC 3.4.16.4
   H2O + Two linked disacharide pentapeptide and tetrapeptide murein units (uncrosslinked, middle of chain) → D-Alanine + Two linked disacharide tetrapeptide murein units (uncrosslinked, middle of chain)  (periplasm)
   Genes: WP_025242164.1 or WP_025243218.1

10. Murein polymerizing transglycosylase 2 (three linked units)
   Undecaprenyl-diphospho-N-acetylmuramoyl-(N-acetylglucosamine)-L-ala-D-glu-meso-2,6-diaminopimeloyl-D-ala-D-ala [cytosol] + Two linked disacharide pentapeptide murein units (uncrosslinked, middle of chain) [periplasm] → H+ [cytosol] + Undecaprenyl diphosphate [cytosol] + Three linked disacharide pentapeptide murein units (uncrosslinked, middle of chain) [periplasm]
   Genes: WP_025240211.1 or WP_025242844.1 or WP_025243430.1 or (WP_025240211.1 and WP_025240453.1) or (WP_025240453.1 and WP_025242844.1)

11. Murein crosslinking transpeptidase 1A:(A2pm->D-ala) (periplasm)
   Three linked disacharide pentapeptide murein units (uncrosslinked, middle of chain) → 2 D-Alanine + Three disacharide linked murein units (pentapeptide crosslinked tetrapeptide (A2pm->D-ala) tetrapeptide corsslinked tetrapeptide (A2pm->D-ala)) (middle of chain)  (periplasm)
   Genes: WP_025240211.1 or WP_025242844.1 or WP_025242881.1 or WP_025243222.1

12. Murein D,D-carboxypeptidase (murein5px4px4p) (periplasm), EC 3.4.16.4
   H2O + Three disacharide linked murein units (pentapeptide crosslinked tetrapeptide (A2pm->D-ala) tetrapeptide corsslinked tetrapeptide (A2pm->D-ala)) (middle of chain) → D-Alanine + Three disacharide linked murein units (tetrapeptide crosslinked tetrapeptide (A2pm->D-ala) & tetrapeptide corsslinked tetrapeptide (A2pm->D-ala)) (middle of chain)  (periplasm)
   Genes: WP_025242164.1 or WP_025243218.1

Genes: WP_025240211.1, WP_025242844.1, WP_025242881.1, WP_025243222.1, WP_025242164.1, WP_025243218.1, WP_025240453.1, WP_025243430.1